Glutamate Metabolism in Escherichia coli str. K-12 substr. MG1655
Subsystem of coculture (iGEM-IISERP/Dry-Lab-2021), a genome-scale metabolic model of Escherichia coli str. K-12 substr. MG1655. It holds 6 reactions and 9 genes.

1. Glutaminase
   H2O + L-Glutamine -> Ammonium + L-Glutamate  (periplasm)
   Genes: ansB

2. Glutaminase
   L-Glutamine + H2O -> Ammonium + L-Glutamate  (cytosol)
   Genes: glsA or glsB

3. Glutamate Decarboxylase
   H+ + L-Glutamate -> 4-Aminobutanoate + CO2  (cytosol)
   Genes: gadA or gadB

4. Glutamate dehydrogenase (NADP)
   NADP+ + L-Glutamate + H2O <-> 2-Oxoglutarate + H+ + Ammonium + NADPH  (cytosol)
   Genes: gdhA or (gltD and gltB)

5. Glutamate synthase (NADPH)
   2-Oxoglutarate + H+ + L-Glutamine + NADPH -> NADP+ + 2 L-Glutamate  (cytosol)
   Genes: gltD and gltB

6. Glutamine synthetase
   Ammonium + ATP + L-Glutamate -> H+ + ADP + Phosphate + L-Glutamine  (cytosol)
   Genes: glnA